KBase model GCF_000442645.1: Valine, leucine and isoleucine degradation
Organism: Corynebacterium maris DSM 45190
12 reactions and 14 genes.
The model file names no subsystems; reactions are grouped by the subsystem or pathway that their identifiers have in BiGG, VMH, KEGG or MetaCyc, so a group may be only a fragment of its pathway.

- Dihydrolipoamide + Isobutyryl-CoA <-> CoA + S-(2-Methylpropionyl)-dihydrolipoamide in the cytosol. 2-methylpropanoyl-CoA:enzyme N6-(dihydrolipoyl)lysine S-(2-methylpropanoyl)transferase (EC 2.3.1.168), encoded by B841_RS09095. KEGG R02662.
- 2-Oxoglutarate + L-Isoleucine <-> L-Glutamate + 3MOP in the cytosol. L-Isoleucine:2-oxoglutarate aminotransferase (EC 2.6.1.42), encoded by B841_RS09080. KEGG R02199.
- 2-Oxoglutarate + L-Valine <-> L-Glutamate + 3-Methyl-2-oxobutanoate in the cytosol. L-Valine:2-oxoglutarate aminotransferase (EC 2.6.1.42, 2.6.1.6), encoded by B841_RS09080. KEGG R01214.
- 2-Oxoglutarate + L-Leucine <-> L-Glutamate + 4MOP in the cytosol. L-Leucine:2-oxoglutarate aminotransferase (EC 2.6.1.42, 2.6.1.6, 2.6.1.67), encoded by B841_RS09080. KEGG R01090.
- H2O + Methacrylyl-CoA <-> (S)-3-Hydroxyisobutyryl-CoA in the cytosol. (S)-3-Hydroxyisobutyryl-CoA hydro-lyase (EC 4.2.1.17), encoded by B841_RS12665 and B841_RS11515 and B841_RS12675. KEGG R04224.
- H2O + (S)-3-Hydroxyisobutyryl-CoA -> CoA + H+ + 3-Hydroxyisobutyrate in the cytosol. (S)-3-Hydroxyisobutyryl-CoA hydrolase (EC 3.1.2.4), encoded by B841_RS04275. KEGG R05064.
- 2-methyl-3-hydroxy-butyryl-CoA <-> H2O + Tiglyl-CoA in the cytosol. (2S,3S)-3-Hydroxy-2-methylbutanoyl-CoA hydro-liase (EC 4.2.1.17), encoded by B841_RS12665 and B841_RS11515 and B841_RS12675. KEGG R04204.
- FADH2 + Dimethylacryloyl-CoA -> FAD + H+ + Isovaleryl-CoA in the cytosol. 3-Methylbutanoyl-CoA:(acceptor) 2,3-oxidoreductase (EC 1.3.8.4, 1.3.99.10, 1.3.99.3), encoded by B841_RS00695. KEGG R04095.
- Dihydrolipoamide + Isovaleryl-CoA <-> CoA + S-(3-Methylbutanoyl)-dihydrolipoamide-E in the cytosol. 3-methylbutanoyl-CoA:enzyme N6-(dihydrolipoyl)lysine S-(3-methylbutanoyl)transferase (EC 2.3.1.168), encoded by B841_RS09095. KEGG R04097.
- ATP + H2CO3 + Dimethylacryloyl-CoA <-> ADP + Phosphate + H+ + 3-Methylglutaconyl-CoA in the cytosol. 3-Methylcrotonoyl-CoA:carbon-dioxide ligase (ADP-forming) (EC 6.4.1.4), encoded by B841_RS00690 or B841_RS00685. KEGG R04138.
- Acetyl-CoA + Propionyl-CoA <-> CoA + 2-Methylacetoacetyl-CoA in the cytosol. acetyl-CoA:propanoyl-CoA 2-C-acetyltransferase (EC 2.3.1.16, 2.3.1.9), encoded by B841_RS00725 and B841_RS12670 and B841_RS00400 and B841_RS01995 and B841_RS10270. KEGG R00927.
- Dihydrolipoamide + 2-Methylbutyryl-CoA <-> CoA + S-(2-Methylbutanoyl)-dihydrolipoamide-E in the cytosol. (S)-2-methylbutanoyl-CoA:enzyme N6-(dihydrolipoyl)lysine S-(2-methylbutanoyl)transferase (EC 2.3.1.168), encoded by B841_RS09095. KEGG R03174.